Carbon fixation in photosynthetic organisms - Calothrix sp. 336/3
KEGG pathway calh00710
Organism: Calothrix sp. 336/3 (Prokaryotes > Bacteria > Cyanobacteriota > Calothrix)
Projected from a reference pathway through KEGG orthologs, so not all of it need apply to this organism.
Class: Metabolism > Energy metabolism

## Reductive pentose phosphate cycle (Calvin cycle) (module M00165, complete in this genome)
1) CO2 + D-Ribulose 1,5-bisphosphate => 3-Phospho-D-glycerate. D-Ribulose 1,5-bisphosphate + CO2 + H2O <=> 2 3-Phospho-D-glycerate (R00024, EC 4.1.1.39). Catalysed by ribulose-bisphosphate carboxylase large chain: rbcL (IJ00_07485); ribulose-bisphosphate carboxylase small chain: IJ00_07475.
2) 3-Phospho-D-glycerate => 3-Phospho-D-glyceroyl phosphate. ATP + 3-Phospho-D-glycerate <=> ADP + 3-Phospho-D-glyceroyl phosphate (R01512, EC 2.7.2.3). Catalysed by phosphoglycerate kinase: pgk (IJ00_23105).
3) 3-Phospho-D-glyceroyl phosphate => D-Glyceraldehyde 3-phosphate. D-Glyceraldehyde 3-phosphate + Orthophosphate + NAD+ <=> 3-Phospho-D-glyceroyl phosphate + NADH + H+ (R01061, EC 1.2.1.12, 1.2.1.59). Catalysed by glyceraldehyde 3-phosphate dehydrogenase (phosphorylating): IJ00_02290; glyceraldehyde-3-phosphate dehydrogenase (NAD(P)+) (phosphorylating): IJ00_23650. Alternatively: D-Glyceraldehyde 3-phosphate + Orthophosphate + NADP+ <=> 3-Phospho-D-glyceroyl phosphate + NADPH + H+ (R01063, EC 1.2.1.59). Catalysed by glyceraldehyde-3-phosphate dehydrogenase (NAD(P)+) (phosphorylating): IJ00_23650.
4) D-Glyceraldehyde 3-phosphate <=> Glycerone phosphate (R01015, EC 5.3.1.1). Catalysed by triosephosphate isomerase (TIM): IJ00_05215.
5) D-Glyceraldehyde 3-phosphate + Glycerone phosphate => D-Fructose 1,6-bisphosphate. D-Fructose 1,6-bisphosphate <=> Glycerone phosphate + D-Glyceraldehyde 3-phosphate (R01068, EC 4.1.2.13). Catalysed by fructose-bisphosphate aldolase, class II: IJ00_11305; fructose-bisphosphate aldolase, class I: IJ00_09720.
6) D-Fructose 1,6-bisphosphate => D-Fructose 6-phosphate. D-Fructose 1,6-bisphosphate + H2O <=> D-Fructose 6-phosphate + Orthophosphate (R00762, EC 3.1.3.11). Catalysed by fructose-1,6-bisphosphatase I: IJ00_25975; fructose-1,6-bisphosphatase II / sedoheptulose-1,7-bisphosphatase: IJ00_12465.
7) D-Fructose 6-phosphate + D-Glyceraldehyde 3-phosphate <=> D-Erythrose 4-phosphate + D-Xylulose 5-phosphate (R01067, EC 2.2.1.1). Catalysed by transketolase: IJ00_20410.
8) D-Erythrose 4-phosphate + Glycerone phosphate => Sedoheptulose 1,7-bisphosphate. Sedoheptulose 1,7-bisphosphate <=> Glycerone phosphate + D-Erythrose 4-phosphate (R01829, EC 4.1.2.13). Catalysed by fructose-bisphosphate aldolase, class II: IJ00_11305; fructose-bisphosphate aldolase, class I: IJ00_09720.
9) From the product of step 7: D-Erythrose 4-phosphate + D-Fructose 6-phosphate => Sedoheptulose 7-phosphate + D-Glyceraldehyde 3-phosphate. Sedoheptulose 7-phosphate + D-Glyceraldehyde 3-phosphate <=> D-Erythrose 4-phosphate + D-Fructose 6-phosphate (R08575, EC 2.2.1.2). Catalysed by transaldolase: IJ00_02285.
10) From the product of step 8: Sedoheptulose 1,7-bisphosphate => Sedoheptulose 7-phosphate. Sedoheptulose 1,7-bisphosphate + H2O <=> Sedoheptulose 7-phosphate + Orthophosphate (R01845, EC 3.1.3.11, 3.1.3.37). Catalysed by fructose-1,6-bisphosphatase II / sedoheptulose-1,7-bisphosphatase: IJ00_12465.
11) Sedoheptulose 7-phosphate + D-Glyceraldehyde 3-phosphate <=> D-Ribose 5-phosphate + D-Xylulose 5-phosphate (R01641, EC 2.2.1.1). Catalysed by transketolase: IJ00_20410.
12) D-Ribose 5-phosphate <=> D-Ribulose 5-phosphate (R01056, EC 5.3.1.6). Catalysed by ribose 5-phosphate isomerase A: IJ00_14885.
13) From the product of step 11: D-Xylulose 5-phosphate => D-Ribulose 5-phosphate. D-Ribulose 5-phosphate <=> D-Xylulose 5-phosphate (R01529, EC 5.1.3.1). Catalysed by ribulose-phosphate 3-epimerase: IJ00_19975.
14) D-Ribulose 5-phosphate => D-Ribulose 1,5-bisphosphate. ATP + D-Ribulose 5-phosphate <=> ADP + D-Ribulose 1,5-bisphosphate (R01523, EC 2.7.1.19). Catalysed by phosphoribulokinase: IJ00_23545, IJ00_25585.

## CAM (Crassulacean acid metabolism), dark (module M00168, complete in this genome)
1) Phosphoenolpyruvate + CO2 => Oxaloacetate. Orthophosphate + Oxaloacetate <=> H2O + Phosphoenolpyruvate + CO2 (R00345, EC 4.1.1.31). Catalysed by phosphoenolpyruvate carboxylase: IJ00_03835.
2) Oxaloacetate => (S)-Malate. (S)-Malate + NAD+ <=> Oxaloacetate + NADH + H+ (R00342, EC 1.1.1.37). Catalysed by malate dehydrogenase: IJ00_19110.

## Compounds on the reference map, across all species
H2O; CO2; Pyruvate; Oxaloacetate; L-Alanine; L-Aspartate; Phosphoenolpyruvate; D-Fructose 6-phosphate; Glycerone phosphate; D-Ribose 5-phosphate; D-Glyceraldehyde 3-phosphate; (S)-Malate; 3-Phospho-D-glycerate; D-Ribulose 5-phosphate; D-Xylulose 5-phosphate; 3-Phospho-D-glyceroyl phosphate; D-Erythrose 4-phosphate; D-Fructose 1,6-bisphosphate; Sedoheptulose 1,7-bisphosphate; D-Ribulose 1,5-bisphosphate; Sedoheptulose 7-phosphate

## Modules complete in this genome
- CAM (Crassulacean acid metabolism), dark (M00168)
- Reductive pentose phosphate cycle (Calvin cycle) (M00165)

## Related pathways
- Glycolysis / Gluconeogenesis; Phenylalanine, tyrosine and tryptophan biosynthesis; Glyoxylate and dicarboxylate metabolism; Other carbon fixation pathways
